Cardiolipin Biosynthesis CL(14:1(11Z)/14:1(11Z)/14:1(11Z)/18:0) (PW009323)

Organism: Saccharomyces cerevisiae S288C
Source: YMDB

Proteins:
Probable 1-acyl-sn-glycerol-3-phosphate acyltransferase (SLC1, YDL052C, P33333); Glycerol-3-phosphate O-acyltransferase 1 (GPT1, YBL011W, P32784); Glycerol-3-phosphate O-acyltransferase 2 (GPT2, YKR067W, P36148); Lysophospholipid acyltransferase (ALE1, YOR175C, Q08548); CDP-diacylglycerol--glycerol-3-phosphate 3-phosphatidyltransferase (PGS1, YCL004W, P25578); Phosphatidate cytidylyltransferase (CDS1, YBR029C, P38221); Cardiolipin synthase (CRD1, YDL142C, Q07560); Lipase 5 (TGL5, YOR081C, Q12043); Lipase 4 (TGL4, YKR089C, P36165); Phosphatidylglycerophosphatase GEP4, mitochondrial (GEP4, YHR100C, P38812); Taz1p (N1NWI7); Cld1p (N1P9W4); Mitochondrial distribution and morphology protein 35 (MDM35, YKL053C-A, O60200); Mitochondrial distribution and morphology protein 10 (MDM10, YAL010C, P18409); Maintenance of mitochondrial morphology protein 1 (MMM1, YLL006W, P41800); Mitochondrial distribution and morphology protein 34 (MDM34, YGL219C, P53083); Phosphatidate cytidylyltransferase, mitochondrial (TAM41, YGR046W, P53230); Protein UPS1, mitochondrial (UPS1, YLR193C, Q05776); Lysophosphatidic acid:oleoyl-CoA acyltransferase 1 (LOA1, YPR139C, Q06508); Mitochondrial distribution and morphology protein 12 (MDM12, YOL009C, Q92328)

Metabolites:
Coenzyme A; Glycerol 3-phosphate; Pyrophosphate; LPA(16:0/0:0); Cytidine triphosphate; Palmityl-CoA; Dihydroxyacetone phosphate; Cytidine monophosphate; NADPH; NADP; hexadec-2-enoyl-CoA; palmitoyl-CoA; hydron; water; phosphate; PA(16:0/16:1(9Z)); CL(14:1(11Z)/14:1(11Z)/14:1(11Z)/18:0); 1-MLCL(0:0/16:0/16:0/16:0); 2-MLCL(16:0/16:0/16:0/0:0); CDP-DG(14:1(11Z)/14:1(11Z)); CDP-DG(14:1(11Z)/18:0); PA(14:1(11Z)/14:1(11Z)); PGP(16:0/16:0); PG(16:0/16:0); Glycerone phosphate

Reactions of these enzymes among the pathway's metabolites:
1. PA(14:1(11Z)/14:1(11Z)) + Hydrogen Ion + Cytidine triphosphate => Pyrophosphate + CDP-DG(14:1(11Z)/14:1(11Z)); enzyme: Phosphatidate cytidylyltransferase (CDS1), Phosphatidate cytidylyltransferase, mitochondrial (TAM41)
2. CDP-DG(14:1(11Z)/14:1(11Z)) + Glycerol 3-phosphate => PGP(16:0/16:0) + Hydrogen Ion + Cytidine monophosphate; enzyme: CDP-diacylglycerol--glycerol-3-phosphate 3-phosphatidyltransferase (PGS1)
3. PGP(16:0/16:0) + water => phosphate + PG(16:0/16:0); enzyme: Phosphatidylglycerophosphatase GEP4, mitochondrial (GEP4)
4. PG(16:0/16:0) + CDP-DG(14:1(11Z)/18:0) => Cytidine monophosphate + Hydrogen Ion + CL(14:1(11Z)/14:1(11Z)/14:1(11Z)/18:0); enzyme: Cardiolipin synthase (CRD1)
5. CL(14:1(11Z)/14:1(11Z)/14:1(11Z)/18:0) => 1-MLCL(0:0/16:0/16:0/16:0); enzyme: Cld1p (N1P9W4)
6. 2-MLCL(16:0/16:0/16:0/0:0) => CL(14:1(11Z)/14:1(11Z)/14:1(11Z)/18:0); enzyme: Taz1p (N1NWI7)